One subsystem of AGORA2 Pseudomonas stutzeri DSM 4166, a genome-scale metabolic model of Pseudomonas stutzeri DSM 4166, version 2.01: 39 reactions and 39 genes.
Reactions are grouped by the subsystem they have in other AGORA2 strains.

- (S)-3-Hydroxyisobutyryl-CoA + H2O -> 3-hydroxy-2-methylpropanoate + CoA + H+ in the cytoplasm. 3-hydroxyisobutyryl-CoA hydrolase (EC 3.1.2.4), encoded by g.3863.peg.1893 or g.3863.peg.131 or g.3863.peg.1893 or g.3863.peg.131.
- 3-hydroxy-2-methylpropanoate + NAD+ -> 2-methyl-3-oxopropanoate + H+ + NADH in the cytoplasm. 3 hydroxyisobutyrate dehydrogenase (EC 1.1.1.31), encoded by g.3863.peg.1750 or g.3863.peg.3269 or g.3863.peg.109 or g.3863.peg.494 or g.3863.peg.3532 or g.3863.peg.1750.
- 2-methyl-3-oxopropanoate + CoA + NAD+ -> CO2 + NADH + Propanoyl-CoA in the cytoplasm. methylmalonate-semialdehyde dehydrogenase (EC 1.2.1.27), encoded by g.3863.peg.3616 or g.3863.peg.1678.
- 2 isobutyryl-CoA(4-) + O2 -> 2 2-Methylprop-2-enoyl-CoA + 2 H2O in the cytoplasm. acyl-CoA dehydrogenase (Isobutiryl-CoA) (EC 1.3.8.1), encoded by g.3863.peg.1043 or g.3863.peg.1445 or g.3863.peg.205 or g.3863.peg.501.
- FAD + isobutyryl-CoA(4-) <-> 2-Methylprop-2-enoyl-CoA + FADH2 in the cytoplasm. 2-Methylpropanoyl-coa[c]:(acceptor) 2,3-oxidoreductase (EC 1.3.8.1, 1.3.8.7, 1.3.99.12), encoded by g.3863.peg.829.
- (R)-2,3-Dihydroxy-3-methylbutanoate -> 3-methyl-2-oxobutanoate + H2O in the cytoplasm. dihydroxy-acid dehydratase (2,3-dihydroxy-3-methylbutanoate) (EC 4.2.1.9), encoded by 996285.3.4177.peg.
- 3-Carboxy-3-hydroxy-4-methylpentanoate + CoA + H+ <-> 3-methyl-2-oxobutanoate + Acetyl-CoA + H2O in the cytoplasm. 3-methyl-2-oxobutanoate synthase (EC 2.3.3.13, 4.1.3.12), encoded by 996285.3.3181.peg or 996285.3.3405.peg.
- H2O + NAD+ + L-valine <-> 3-methyl-2-oxobutanoate + H+ + NADH + Ammonium in the cytoplasm. Valine dehydrogenase (NAD+) (EC 1.4.1.23), encoded by 996285.3.814.peg.
- 2-Oxoglutarate + L-valine <-> 3-methyl-2-oxobutanoate + L-glutamate in the cytoplasm. Valine Transaminase (EC 2.6.1.42, 2.6.1.6), encoded by 996285.3.3952_18.peg.
- 2-Oxoglutarate + L-isoleucine <-> 3-methyl-2-oxopentanoate + L-glutamate in the cytoplasm. Isoleucine Transaminase (EC 2.6.1.42), encoded by 996285.3.3952_18.peg.
- 3-methyl-2-oxopentanoate + CoA + NAD+ -> 2-methylbutanoyl-CoA(4-) + CO2 + NADH in the cytoplasm. 2-oxoisovalerate dehydrogenase (acylating; 3-methyl-2-oxopentanoate) (EC 1.2.1.25), no gene assigned.
- 2-methylbutanoyl-CoA(4-) + FAD <-> 2-methylcrotonoyl-CoA(4-) + FADH2 in the cytoplasm. (S)-2-methylbutanoyl-coa[c]:acceptor 2,3-oxidoreductase (EC 1.3.8.1, 1.3.8.7, 1.3.99.12), encoded by g.3863.peg.829.
- 2 2-methylbutanoyl-CoA(4-) + O2 -> 2 2-methylcrotonoyl-CoA(4-) + 2 H2O in the cytoplasm. (S)-2-methylbutanoyl-CoA:oxygen 2,3-oxidoreductase (EC 1.3.8.1), encoded by g.3863.peg.205 or g.3863.peg.501 or g.3863.peg.1043 or g.3863.peg.1445.
- 2-Oxoglutarate + L-leucine <-> 4-methyl-2-oxopentanoate + L-glutamate in the cytoplasm. Leucine Transaminase (EC 2.6.1.42, 2.6.1.6, 2.6.1.67), encoded by 996285.3.3952_18.peg.
- 4-methyl-2-oxopentanoate + CoA + NAD+ <-> CO2 + Isovaleryl-CoA + NADH in the cytoplasm. 2-oxoisovalerate dehydrogenase (acylating; 4-methyl-2-oxopentaoate) (EC 1.2.1.25), no gene assigned.
- FAD + Isovaleryl-CoA <-> 3-methylbut-2-enoyl-CoA(4-) + FADH2 in the cytoplasm. 3-Methylbutanoyl-CoA:(acceptor) 2,3-oxidoreductase (EC 1.3.8.4), encoded by g.3863.peg.1632 or g.3863.peg.2029.
- 3-methylbut-2-enoyl-CoA(4-) + ATP + Bicarbonate -> trans-3-methylglutaconyl-CoA(5-) + ADP + H+ + phosphate in the cytoplasm. Methylcrotonyl-CoA carboxylase ireversible (EC 6.4.1.4), encoded by g.3863.peg.2573 or (unknown gene and g.3863.peg.2902).
- Hydroxymethylglutaryl-CoA <-> trans-3-methylglutaconyl-CoA(5-) + H2O in the cytoplasm. (S)-3-Hydroxy-3-methylglutaryl-CoA hydro-lyase (EC 4.2.1.18), encoded by g.3863.peg.2683 or g.3863.peg.2683.
- D-erythro-3-Methylmalate + NAD+ -> 2-Oxobutanoate + CO2 + NADH in the cytoplasm. (2R,3S)-3-methylmalate:NAD+ oxidoreductase, encoded by 996285.3.1798.peg.
- 2-Oxobutanoate + Hydroxy ethyl Thiamin diphosphate <-> (S)-2-Aceto-2-hydroxybutanoate + Thiamine diphosphate in the cytoplasm. (S)-2-Aceto-2-hydroxybutanoate pyruvate-lyase (carboxylating) (EC 2.2.1.6), encoded by 996285.3.3425_7.peg or 996285.3.3426_6.peg.
- (S)-2-Aceto-2-hydroxybutanoate <-> (R)-3-Hydroxy-3-methyl-2-oxopentanoate in the cytoplasm. (S)-2-Aceto-2-hydroxybutanoate isomerase (EC 1.1.1.86, 5.4.99.3), encoded by g.3863.peg.2685 or g.3863.peg.2685.
- (R)-2,3-Dihydroxy-3-methylpentanoate + NADP+ <-> (R)-3-Hydroxy-3-methyl-2-oxopentanoate + H+ + NADPH in the cytoplasm. (R)-2,3-Dihydroxy-3-methylpentanoate:NADP+ oxidoreductase (EC 1.1.1.86), encoded by g.3863.peg.2685 or g.3863.peg.2685.
- (S)-2-Aceto-2-hydroxybutanoate + H+ + NADPH <-> (R)-2,3-Dihydroxy-3-methylpentanoate + NADP+ in the cytoplasm. ketol-acid reductoisomerase (2-Acetolactate) (EC 1.1.1.86), encoded by 996285.3.3424.peg.
- (R)-2,3-Dihydroxy-3-methylpentanoate -> 3-methyl-2-oxopentanoate + H2O in the cytoplasm. Dihydroxy-acid dehydratase (2,3-dihydroxy-3-methylpentanoate) (EC 4.2.1.9), encoded by 996285.3.4177.peg.
- H+ + Pyruvate + Thiamine diphosphate -> CO2 + Hydroxy ethyl Thiamin diphosphate in the cytoplasm. pyruvatethiamin diphosphate acetaldehydetransferase (EC 2.2.1.6), encoded by 996285.3.peg.3425 or 996285.3.peg.3426.
- (S)-2-Acetolactate + Thiamine diphosphate <-> Hydroxy ethyl Thiamin diphosphate + Pyruvate in the cytoplasm. 2-Acetolactate pyruvate-lyase (carboxylating) (EC 2.2.1.6), encoded by 996285.3.3425_7.peg or 996285.3.3426_6.peg.
- S-Acetyldihydrolipoamide + Thiamine diphosphate -> Hydroxy ethyl Thiamin diphosphate + lipoamide in the cytoplasm. Lipoamide synthase (EC 1.2.4.1), encoded by g.3863.peg.3964.
- 3-Carboxy-2-hydroxy-4-methylpentanoate + NAD+ <-> 3-Carboxy-4-methyl-2-oxopentanoate + H+ + NADH in the cytoplasm. 3-isopropylmalate dehydrogenase (EC 1.1.1.85), encoded by 996285.3.1798.peg.
- 3-Carboxy-4-methyl-2-oxopentanoate + H+ -> 4-methyl-2-oxopentanoate + CO2 in the cytoplasm. 2-Oxo-4-methyl-3-carboxypentanoate decarboxylation (EC 1.1.1.85), no gene assigned.
- 3-Carboxy-2-hydroxy-4-methylpentanoate <-> 2-Isopropylmaleate + H2O in the cytoplasm. 3-isopropylmalate dehydratase (EC 4.2.1.33), encoded by 996285.3.1796_15.peg or 996285.3.1797_16.peg.
- 2-Isopropylmaleate + H2O <-> 3-Carboxy-3-hydroxy-4-methylpentanoate in the cytoplasm. 2-isopropylmalate hydratase (EC 4.2.1.33), encoded by 996285.3.1796_15.peg or 996285.3.1797_16.peg.
- (R)-2,3-Dihydroxy-3-methylbutanoate + NADP+ <-> (S)-2-Acetolactate + H+ + NADPH in the cytoplasm. ketol-acid reductoisomerase (2,3-dihydroxy-3-methylbutanoate) (EC 1.1.1.86), encoded by 996285.3.3424.peg.
- (S)-2-Acetolactate <-> 2-Oxo-3-hydroxyisovalerate in the cytoplasm. (S)-2-Acetolactate isomerase (EC 5.4.99.3, 1.1.1.86), encoded by 996285.3.3424.peg.
- (R)-2,3-Dihydroxy-3-methylbutanoate + NADP+ <-> 2-Oxo-3-hydroxyisovalerate + H+ + NADPH in the cytoplasm. ketol-acid reductoisomerase (2,3-dihydroxy-3-methylbutanoate) (EC 1.1.1.86), encoded by 996285.3.3424.peg.
- H2O + L-leucine + NAD+ -> 4-methyl-2-oxopentanoate + H+ + NADH + Ammonium in the cytoplasm. L-leucine:NAD+ oxidoreductase(deaminating) irreversible, encoded by 996285.3.814.peg.
- H2O + L-isoleucine + NAD+ -> 3-methyl-2-oxopentanoate + H+ + NADH + Ammonium in the cytoplasm. ile-L[c]:nad[c]+ oxidoreductase(deaminating) irreversible, encoded by 996285.3.814.peg.
- 2-methylacetoacetyl-CoA(4-) + CoA -> Acetyl-CoA + Propanoyl-CoA in the cytoplasm. 2-Methylacetyl-CoA thiolase (EC 2.3.1.16), encoded by g.3863.peg.1899 or g.3863.peg.47 or g.3863.peg.1532.
- CoA + 3-oxopropanoate + NAD+ -> Acetyl-CoA + CO2 + NADH in the cytoplasm. methylmalonate-semialdehyde dehydrogenase (malonic semialdehyde) (EC 1.2.1.27), encoded by g.3863.peg.3616 or g.3863.peg.1678 or g.3863.peg.611.
- Acetoacetate + Succinyl-CoA -> Acetoacetyl-CoA + Succinate in the cytoplasm. 3-oxoacid CoA-transferase (Succinyl-CoA: acetoacetate) (EC 2.8.3.5), encoded by g.3863.peg.2402.

Subsystem: Valine, leucine, and isoleucine metabolism